# Biosynthesis of secondary metabolites - Janthinobacterium rivuli (part 2 of 3)
KEGG pathway jri01110
Organism: Janthinobacterium rivuli (Prokaryotes > Bacteria > Betaproteobacteria > Janthinobacterium)
The steps and any description are KEGG's general ones. This genome's genes are matched to them by orthology.

## C5 isoprenoid biosynthesis, non-mevalonate pathway (module M00096, partly present)
6. 2-C-Methyl-D-erythritol 2,4-cyclodiphosphate <=> 1-Hydroxy-2-methyl-2-butenyl 4-diphosphate. 2-C-Methyl-D-erythritol 2,4-cyclodiphosphate + 2 Reduced ferredoxin <=> 1-Hydroxy-2-methyl-2-butenyl 4-diphosphate + H2O + 2 Oxidized ferredoxin (R08689, EC 1.17.7.1). Catalysed by (E)-4-hydroxy-3-methylbut-2-enyl-diphosphate synthase: ispG (P9875_21975). Alternatively: 1-Hydroxy-2-methyl-2-butenyl 4-diphosphate + H2O + Oxidized flavodoxin <=> 2-C-Methyl-D-erythritol 2,4-cyclodiphosphate + Reduced flavodoxin (R10859, EC 1.17.7.3). Catalysed by (E)-4-hydroxy-3-methylbut-2-enyl-diphosphate synthase: ispG.
7. 1-Hydroxy-2-methyl-2-butenyl 4-diphosphate <=> Isopentenyl diphosphate. 1-Hydroxy-2-methyl-2-butenyl 4-diphosphate + 2 Reduced ferredoxin + 2 H+ <=> Isopentenyl diphosphate + 2 Oxidized ferredoxin + H2O (R05884, EC 1.17.7.4). Catalysed by 4-hydroxy-3-methylbut-2-en-1-yl diphosphate reductase: ispH (P9875_24400).
8. Isopentenyl diphosphate <=> Dimethylallyl diphosphate. Reaction R01123. No gene is listed for this step.

## Lysine biosynthesis, DAP aminotransferase pathway, aspartate => lysine (module M00527, partly present)
1. L-Aspartate <=> 4-Phospho-L-aspartate. Reaction R00480 (P9875_11725), as in step 1 of module M00018.
2. 4-Phospho-L-aspartate <=> L-Aspartate 4-semialdehyde. Reaction R02291 (asd), as in step 2 of module M00018.
3. L-Aspartate 4-semialdehyde <=> (2S,4S)-4-Hydroxy-2,3,4,5-tetrahydrodipicolinate. L-Aspartate 4-semialdehyde + Pyruvate <=> (2S,4S)-4-Hydroxy-2,3,4,5-tetrahydrodipicolinate + H2O (R10147, EC 4.3.3.7). Catalysed by 4-hydroxy-tetrahydrodipicolinate synthase: dapA (P9875_23145), dapA (P9875_26435).
4. (2S,4S)-4-Hydroxy-2,3,4,5-tetrahydrodipicolinate <=> 2,3,4,5-Tetrahydrodipicolinate. 2,3,4,5-Tetrahydrodipicolinate + NAD+ + H2O <=> (2S,4S)-4-Hydroxy-2,3,4,5-tetrahydrodipicolinate + NADH + H+ (R04198, EC 1.17.1.8). Catalysed by 4-hydroxy-tetrahydrodipicolinate reductase: dapB (P9875_27895). Alternatively: 2,3,4,5-Tetrahydrodipicolinate + NADP+ + H2O <=> (2S,4S)-4-Hydroxy-2,3,4,5-tetrahydrodipicolinate + NADPH + H+ (R04199, EC 1.17.1.8). Catalysed by 4-hydroxy-tetrahydrodipicolinate reductase: dapB.
5. 2,3,4,5-Tetrahydrodipicolinate <=> LL-2,6-Diaminoheptanedioate. Reaction R07613. No gene is listed for this step.
6. LL-2,6-Diaminoheptanedioate <=> meso-2,6-Diaminoheptanedioate (R02735, EC 5.1.1.7). Catalysed by diaminopimelate epimerase: dapF (P9875_02735).
7. meso-2,6-Diaminoheptanedioate <=> L-Lysine. meso-2,6-Diaminoheptanedioate <=> L-Lysine + CO2 (R00451, EC 4.1.1.20). Catalysed by diaminopimelate decarboxylase: lysA (P9875_11190), P9875_15525.

## Ornithine-ammonia cycle (module M00978, partly present)
1. Ammonia <=> L-Glutamine. ATP + L-Glutamate + Ammonia <=> ADP + Orthophosphate + L-Glutamine (R00253, EC 6.3.1.2). Catalysed by glutamine synthetase: P9875_27480.
2. L-Glutamine <=> Carbamoyl phosphate. 2 ATP + L-Glutamine + HCO3- + H2O <=> 2 ADP + Orthophosphate + L-Glutamate + Carbamoyl phosphate (R00575, EC 6.3.5.5). Catalysed by carbamoyl-phosphate synthase large subunit: carB (P9875_12805); carbamoyl-phosphate synthase small subunit: carA (P9875_12800).
3. Carbamoyl phosphate <=> L-Citrulline. Carbamoyl phosphate + L-Ornithine <=> Orthophosphate + L-Citrulline (R01398, EC 2.1.3.3). Catalysed by ornithine carbamoyltransferase: argF (P9875_09075).
4. L-Citrulline <=> N-(L-Arginino)succinate. ATP + L-Citrulline + L-Aspartate <=> AMP + Diphosphate + N-(L-Arginino)succinate (R01954, EC 6.3.4.5). Catalysed by argininosuccinate synthase: P9875_09070.
5. N-(L-Arginino)succinate <=> L-Arginine. N-(L-Arginino)succinate <=> Fumarate + L-Arginine (R01086, EC 4.3.2.1). Catalysed by argininosuccinate lyase: argH (P9875_26625).
6. L-Arginine <=> CO2 + Ammonia. Reaction R13308. No gene is listed for this step.

## Pantothenate biosynthesis, valine/L-aspartate => pantothenate (module M00119, partly present)
1. L-Valine <=> 3-Methyl-2-oxobutanoic acid. Reaction R01214 (P9875_12955), as in step 5 of module M00019.
2. 3-Methyl-2-oxobutanoic acid <=> 2-Dehydropantoate. 5,10-Methylenetetrahydrofolate + 3-Methyl-2-oxobutanoic acid + H2O <=> Tetrahydrofolate + 2-Dehydropantoate (R01226, EC 2.1.2.11). Catalysed by 3-methyl-2-oxobutanoate hydroxymethyltransferase: panB (P9875_27440).
3. 2-Dehydropantoate <=> (R)-Pantoate. Reaction R02472. No gene is listed for this step.
4. New starting compound: L-Aspartate <=> beta-Alanine. L-Aspartate <=> beta-Alanine + CO2 (R00489, EC 4.1.1.11). Catalysed by aspartate 1-decarboxylase: P9875_13745.
5. (R)-Pantoate + beta-Alanine <=> Pantothenate. ATP + (R)-Pantoate + beta-Alanine <=> AMP + Diphosphate + Pantothenate (R02473, EC 6.3.2.1). Catalysed by pantoate--beta-alanine ligase: panC (P9875_11145).

## Violacein biosynthesis, tryptophan => violacein (module M00808, partly present)
1. L-Tryptophan <=> IPA imine. L-Tryptophan + Oxygen <=> IPA imine + Hydrogen peroxide (R11119, EC 1.4.3.-). Catalysed by tryptophan oxidase VioA: P9875_17630.
2. IPA imine <=> Protodeoxyviolaceinic acid. 2 IPA imine <=> Protodeoxyviolaceinic acid (R11131). Catalysed by violacein biosynthesis protein VioB: vioB (P9875_17635); violacein biosynthesis protein VioE: vioE (P9875_17650).
3. Protodeoxyviolaceinic acid <=> Protoviolaceinic acid. Reaction R11134. No gene is listed for this step.
4. Protoviolaceinic acid <=> Violaceinic acid. Protoviolaceinic acid + Oxygen + NADPH + H+ <=> Violaceinic acid + NADP+ + H2O (R11135, EC 1.14.13.224). Catalysed by violacein synthase: P9875_17640.
5. Violaceinic acid => Violacein. Violaceinic acid + Oxygen <=> Violacein + CO2 + H2O (R11136). Non-enzymatic.

## C10-C20 isoprenoid biosynthesis, bacteria (module M00364, partly present)
1. Dimethylallyl diphosphate + Isopentenyl diphosphate <=> Geranyl diphosphate. Dimethylallyl diphosphate + Isopentenyl diphosphate <=> Diphosphate + Geranyl diphosphate (R01658, EC 2.5.1.1). Catalysed by farnesyl diphosphate synthase: P9875_05240.
2. Geranyl diphosphate + Isopentenyl diphosphate <=> trans,trans-Farnesyl diphosphate. Geranyl diphosphate + Isopentenyl diphosphate <=> Diphosphate + trans,trans-Farnesyl diphosphate (R02003, EC 2.5.1.10). Catalysed by farnesyl diphosphate synthase: P9875_05240.
3. trans,trans-Farnesyl diphosphate + Isopentenyl diphosphate <=> Geranylgeranyl diphosphate. Reaction R02061. No gene is listed for this step.

## Further reactions
3-Oxo-OPC8-CoA <=> OPC6-CoA. OPC6-CoA + Acetyl-CoA <=> CoA + 3-Oxo-OPC8-CoA (R07891, EC 2.3.1.16). Catalysed by acetyl-CoA acyltransferase: P9875_16605, P9875_03820.
3-Oxo-OPC6-CoA <=> OPC4-CoA. OPC4-CoA + Acetyl-CoA <=> CoA + 3-Oxo-OPC6-CoA (R07895, EC 2.3.1.16). Catalysed by acetyl-CoA acyltransferase: P9875_16605, P9875_03820.
3-Oxo-OPC4-CoA <=> (+)-7-Isojasmonic acid CoA. (+)-7-Isojasmonic acid CoA + Acetyl-CoA <=> CoA + 3-Oxo-OPC4-CoA (R07899, EC 2.3.1.16). Catalysed by acetyl-CoA acyltransferase: P9875_16605, P9875_03820.
Geranylgeranyl diphosphate <=> Prephytoene diphosphate. 2 Geranylgeranyl diphosphate <=> Diphosphate + Prephytoene diphosphate (R02065, EC 2.5.1.32). Catalysed by 15-cis-phytoene synthase: hpnD (P9875_15040).
Prephytoene diphosphate <=> 15-cis-Phytoene. Prephytoene diphosphate <=> Diphosphate + 15-cis-Phytoene (R04218, EC 2.5.1.32). Catalysed by 15-cis-phytoene synthase: hpnD.
Acetyl-CoA <=> Acetoacetyl-CoA. 2 Acetyl-CoA <=> CoA + Acetoacetyl-CoA (R00238, EC 2.3.1.16, 2.3.1.9). Catalysed by acetyl-CoA C-acetyltransferase: P9875_00790, P9875_02100, P9875_16605; acetyl-CoA acyltransferase: P9875_16605, P9875_03820.
trans-Anhydromevalonate 5-phosphate <=> Isopentenyl phosphate. trans-Anhydromevalonate 5-phosphate <=> Isopentenyl phosphate + CO2 (R12895, EC 4.1.1.126). Catalysed by flavin prenyltransferase: P9875_00755.
1,4-Dihydroxy-2-naphthoyl-CoA <=> 1,4-Dihydroxy-2-naphthoate. 1,4-Dihydroxy-2-naphthoyl-CoA + H2O <=> 1,4-Dihydroxy-2-naphthoate + CoA (R07262, EC 3.1.2.28). Catalysed by 1,4-dihydroxy-2-naphthoyl-CoA hydrolase: P9875_15415.
2-Phosphoglycolate <=> Glycolate. 2-Phosphoglycolate + H2O <=> Glycolate + Orthophosphate (R01334, EC 3.1.3.18). Catalysed by phosphoglycolate phosphatase: P9875_04525, P9875_24025.
Glycolate + Oxygen <=> Glyoxylate + Hydrogen peroxide (R00475, EC 1.1.3.15). Catalysed by glycolate dehydrogenase FAD-linked subunit: P9875_05305; glycolate dehydrogenase FAD-binding subunit: glcE (P9875_05310); glycolate dehydrogenase iron-sulfur subunit: glcF (P9875_05315).
Hydrogen peroxide <=> Oxygen. 2 Hydrogen peroxide <=> Oxygen + 2 H2O (R00009, EC 1.11.1.6). Catalysed by catalase: P9875_04940, P9875_15735, P9875_24960.
Glyoxylate + L-Glutamate <=> 2-Oxoglutarate + Glycine. Glycine + 2-Oxoglutarate <=> Glyoxylate + L-Glutamate (R00372, EC 2.6.1.-). Catalysed by 2-aminoadipate transaminase: P9875_10970.
Glycine <=> L-Serine. 5,10-Methylenetetrahydrofolate + Glycine + H2O <=> Tetrahydrofolate + L-Serine (R00945, EC 2.1.2.1). Catalysed by glycine hydroxymethyltransferase: glyA (P9875_09410).
Hydroxypyruvate <=> D-Glycerate. D-Glycerate + NAD+ <=> Hydroxypyruvate + NADH + H+ (R01388, EC 1.1.1.29, 1.1.1.81). Catalysed by glycerate dehydrogenase: P9875_19685; glyoxylate/hydroxypyruvate/2-ketogluconate reductase: P9875_18330; glyoxylate/hydroxypyruvate reductase: P9875_01015.
Hydroxypyruvate <=> D-Glycerate. D-Glycerate + NADP+ <=> Hydroxypyruvate + NADPH + H+ (R01392, EC 1.1.1.79, 1.1.1.81). Catalysed by glyoxylate/hydroxypyruvate/2-ketogluconate reductase: P9875_18330; glyoxylate/hydroxypyruvate reductase: P9875_01015.
Glycine <=> Ammonia. Glycine + Tetrahydrofolate + NAD+ <=> 5,10-Methylenetetrahydrofolate + Ammonia + CO2 + NADH + H+ (R01221, EC 1.4.1.27). Catalysed by glycine cleavage system P protein (glycine dehydrogenase): gcvP (P9875_13830); dihydrolipoyl dehydrogenase: P9875_00485, lpdA (P9875_22080), lpdA (P9875_24555); glycine cleavage system T protein (aminomethyltransferase): gcvT (P9875_13840); glycine cleavage system H protein: gcvH (P9875_13835).
Demethylmenaquinol <=> Menaquinol. Demethylmenaquinol + S-Adenosyl-L-methionine <=> Menaquinol + S-Adenosyl-L-homocysteine (R09736, EC 2.1.1.163). Catalysed by demethylmenaquinone methyltransferase / 2-methoxy-6-polyprenyl-1,4-benzoquinol methylase: ubiE.
D-Fructose 6-phosphate <=> D-Mannose 6-phosphate. D-Mannose 6-phosphate <=> D-Fructose 6-phosphate (R00772, EC 5.3.1.8). Catalysed by mannose-1-phosphate guanylyltransferase / mannose-6-phosphate isomerase: P9875_08625, P9875_27710.
D-Mannose 6-phosphate <=> D-Mannose 1-phosphate (R01818, EC 5.4.2.8). Catalysed by phosphomannomutase / phosphoglucomutase: P9875_25955.
D-Mannose 1-phosphate <=> GDP-mannose. GTP + D-Mannose 1-phosphate <=> Diphosphate + GDP-mannose (R00885, EC 2.7.7.13). Catalysed by mannose-1-phosphate guanylyltransferase / mannose-6-phosphate isomerase: P9875_08625, P9875_27710.
L-Galactose <=> L-Galactono-1,4-lactone. L-Galactose + NAD+ <=> L-Galactono-1,4-lactone + NADH + H+ (R07675, EC 1.1.1.122). Catalysed by D-threo-aldose 1-dehydrogenase: P9875_07700, P9875_14850.
Uroporphyrinogen III <=> Precorrin 2. 2 S-Adenosyl-L-methionine + Uroporphyrinogen III <=> 2 S-Adenosyl-L-homocysteine + Precorrin 2 (R03194, EC 2.1.1.107). Catalysed by uroporphyrin-III C-methyltransferase: cobA (P9875_08920), cobA (P9875_13250); uroporphyrin-III C-methyltransferase: P9875_10615.
Anthranilate <=> Anthraniloyl-CoA. ATP + Anthranilate + CoA <=> AMP + Diphosphate + Anthraniloyl-CoA (R00982, EC 6.2.1.32). Catalysed by 2-aminobenzoate-CoA ligase: P9875_08475.
Anthraniloyl-CoA <=> 2-Methylquinolin-4-ol. Anthraniloyl-CoA + 2 Malonyl-CoA <=> 2-Methylquinolin-4-ol + 3 CO2 + 3 CoA (R12049, EC 2.3.1.-). Catalysed by acyl carrier protein: P9875_15195, acpP (P9875_20490), P9875_22505, P9875_22510.
Indoleglycerol phosphate <=> Indole. Indoleglycerol phosphate <=> Indole + D-Glyceraldehyde 3-phosphate (R02340, EC 4.2.1.20). Catalysed by tryptophan synthase alpha chain: trpA; tryptophan synthase beta chain: trpB.
L-Methionine <=> S-Adenosyl-L-methionine. Orthophosphate + Diphosphate + S-Adenosyl-L-methionine <=> ATP + L-Methionine + H2O (R00177, EC 2.5.1.6). Catalysed by S-adenosylmethionine synthetase: metK (P9875_02750).
Prephenate <=> L-Arogenate. Oxaloacetate + L-Arogenate <=> L-Aspartate + Prephenate (R01731, EC 2.6.1.57). Catalysed by aromatic-amino-acid transaminase: P9875_21835.
L-Arogenate <=> L-Phenylalanine. L-Arogenate <=> L-Phenylalanine + H2O + CO2 (R00691, EC 4.2.1.51). Catalysed by chorismate mutase / prephenate dehydratase: pheA.
L-Glutamate + L-Cysteine => gamma-L-Glutamyl-L-cysteine. ATP + L-Glutamate + L-Cysteine <=> ADP + Orthophosphate + gamma-L-Glutamyl-L-cysteine (R00894, EC 6.3.2.2). Catalysed by glutamate---cysteine ligase: gshA (P9875_02035), gshA (P9875_04630).
L-Histidine => Hercynine. L-Histidine + 3 S-Adenosyl-L-methionine + H+ <=> Hercynine + 3 S-Adenosyl-L-homocysteine (R01169, EC 2.1.1.44). Catalysed by L-histidine Nalpha-methyltransferase: egtD (P9875_12760).
trans,trans-Farnesyl diphosphate <=> di-trans,poly-cis-Undecaprenyl diphosphate. trans,trans-Farnesyl diphosphate + 8 Isopentenyl diphosphate <=> di-trans,poly-cis-Undecaprenyl diphosphate + 8 Diphosphate (R06447, EC 2.5.1.31). Catalysed by undecaprenyl diphosphate synthase: uppS (P9875_13920).
trans,trans-Farnesyl diphosphate <=> all-trans-Octaprenyl diphosphate. trans,trans-Farnesyl diphosphate + 5 Isopentenyl diphosphate <=> all-trans-Octaprenyl diphosphate + 5 Diphosphate (R09248, EC 2.5.1.90). Catalysed by octaprenyl-diphosphate synthase: ispB (P9875_06415).
S-Farnesyl protein <=> Protein C-terminal S-farnesyl-L-cysteine. S-Farnesyl protein + H2O <=> Protein C-terminal S-farnesyl-L-cysteine + Peptide (R09845, EC 3.4.24.84). Catalysed by STE24 endopeptidase: P9875_09100.
Acyl-carrier protein + Malonyl-CoA <=> Malonyl-[acyl-carrier protein]. Malonyl-CoA + Acyl-carrier protein <=> CoA + Malonyl-[acyl-carrier protein] (R01626, EC 2.3.1.39). Catalysed by [acyl-carrier-protein] S-malonyltransferase: fabD (P9875_20500).
Acetyl-CoA <=> Malonyl-CoA. ATP + Acetyl-CoA + HCO3- <=> ADP + Orthophosphate + Malonyl-CoA (R00742, EC 6.4.1.2). Catalysed by acetyl-CoA carboxylase, biotin carboxylase subunit: accC (P9875_26185); acetyl-CoA carboxylase carboxyl transferase subunit alpha: P9875_11715; acetyl-CoA carboxylase carboxyl transferase subunit beta: accD (P9875_22785); acetyl-CoA carboxylase biotin carboxyl carrier protein: accB (P9875_26180).
Acetaldehyde <=> Acetate. Acetaldehyde + NAD+ + H2O <=> Acetate + NADH + H+ (R00710, EC 1.2.1.3). Catalysed by aldehyde dehydrogenase (NAD+): P9875_06185.
Acetate <=> Acetyl-CoA. ATP + Acetate + CoA <=> AMP + Diphosphate + Acetyl-CoA (R00235, EC 6.2.1.1). Catalysed by acetyl-CoA synthetase: acs (P9875_06850).
Propanoyl-CoA + Acetyl-CoA <=> 2-Methylacetoacetyl-CoA. Propanoyl-CoA + Acetyl-CoA <=> CoA + 2-Methylacetoacetyl-CoA (R00927, EC 2.3.1.16). Catalysed by acetyl-CoA acyltransferase: P9875_16605, P9875_03820.
cis-beta-D-Glucosyl-2-hydroxycinnamate <=> cis-2-Hydroxycinnamate. cis-beta-D-Glucosyl-2-hydroxycinnamate + H2O <=> cis-2-Hydroxycinnamate + D-Glucose (R04998, EC 3.2.1.21). Catalysed by beta-glucosidase: P9875_17420; beta-glucosidase: P9875_08375.
Acetaldehyde <=> Acetate. Acetaldehyde + NADP+ + H2O <=> Acetate + NADPH + H+ (R00711, EC 1.2.1.-). Catalysed by aldehyde dehydrogenase: P9875_06010.
Malonyl-CoA <=> Dodecanoyl-[acyl-carrier protein]. Malonyl-CoA + Acetyl-CoA <=> Dodecanoyl-[acyl-carrier protein] (R11671). Catalysed by 3-oxoacyl-[acyl-carrier protein] reductase: P9875_15215, P9875_17360, fabG (P9875_20495), fabG (P9875_22440); enoyl-[acyl-carrier protein] reductase I: fabI (P9875_20580), fabI (P9875_26555); [acyl-carrier-protein] S-malonyltransferase: fabD.
Pyruvate <=> Phosphoenolpyruvate. ATP + Pyruvate + H2O <=> AMP + Phosphoenolpyruvate + Orthophosphate (R00199, EC 2.7.9.2). Catalysed by pyruvate, water dikinase: ppsA (P9875_13995).
Pyruvate <=> Phosphoenolpyruvate. ATP + Pyruvate <=> ADP + Phosphoenolpyruvate (R00200, EC 2.7.1.40). Catalysed by pyruvate kinase: pyk (P9875_17275), pyk (P9875_27275).
Pyruvate <=> Acetyl-CoA. Pyruvate + CoA + NAD+ <=> Acetyl-CoA + CO2 + NADH + H+ (R00209, EC 1.2.1.104). Catalysed by pyruvate dehydrogenase E1 component: aceE (P9875_18785), aceE (P9875_24565); dihydrolipoyl dehydrogenase: P9875_00485, lpdA; pyruvate dehydrogenase E2 component (dihydrolipoyllysine-residue acetyltransferase): aceF (P9875_24560).
Oxaloacetate <=> Phosphoenolpyruvate. GTP + Oxaloacetate <=> GDP + Phosphoenolpyruvate + CO2 (R00431, EC 4.1.1.32). Catalysed by phosphoenolpyruvate carboxykinase (GTP): P9875_00275.
Oxaloacetate <=> Phosphoenolpyruvate. ITP + Oxaloacetate <=> IDP + Phosphoenolpyruvate + CO2 (R00726, EC 4.1.1.32). Catalysed by phosphoenolpyruvate carboxykinase (GTP): P9875_00275.
4-Coumarate <=> 4-Hydroxystyrene. 4-Coumarate <=> 4-Hydroxystyrene + CO2 (R02952, EC 4.1.1.102). Catalysed by flavin prenyltransferase: P9875_00755.
L-Tyrosine <=> 3-(4-Hydroxyphenyl)pyruvate. L-Tyrosine + 2-Oxoglutarate <=> 3-(4-Hydroxyphenyl)pyruvate + L-Glutamate (R00734, EC 2.6.1.57, 2.6.1.9). Catalysed by histidinol-phosphate aminotransferase: hisC; aromatic-amino-acid transaminase: P9875_21835.
Dimethylallyl diphosphate <=> tRNA containing 6-isopentenyladenosine. Dimethylallyl diphosphate + tRNA adenine <=> Diphosphate + tRNA containing 6-isopentenyladenosine (R01122, EC 2.5.1.75). Catalysed by tRNA dimethylallyltransferase: miaA (P9875_25755).
Dimethylallyl diphosphate <=> 1-Hydroxy-2-methyl-2-butenyl 4-diphosphate. Dimethylallyl diphosphate + 2 Oxidized ferredoxin + H2O <=> 1-Hydroxy-2-methyl-2-butenyl 4-diphosphate + 2 Reduced ferredoxin + 2 H+ (R08210, EC 1.17.7.4). Catalysed by 4-hydroxy-3-methylbut-2-en-1-yl diphosphate reductase: ispH.
Menaquinone <=> Menaquinol. Menaquinone + H+ + NADH <=> Menaquinol + NAD+ (R02964, EC 1.6.5.2). Catalysed by NAD(P)H dehydrogenase (quinone): P9875_20265; NAD(P)H dehydrogenase (quinone): wrbA (P9875_17940); NAD(P)H dehydrogenase (quinone): P9875_11580.
Phylloquinol <=> Phylloquinone. Phylloquinone + NADH + H+ <=> Phylloquinol + NAD+ (R03816, EC 1.6.5.2). Catalysed by NAD(P)H dehydrogenase (quinone): P9875_20265; NAD(P)H dehydrogenase (quinone): wrbA; NAD(P)H dehydrogenase (quinone): P9875_11580.
L-Valine <=> 3-Methyl-2-oxobutanoic acid. L-Valine + Pyruvate <=> 3-Methyl-2-oxobutanoic acid + L-Alanine (R01215, EC 2.6.1.66). Catalysed by alanine-synthesizing transaminase: P9875_22575.
2-Oxoglutarate <=> Succinyl-CoA. 2-Oxoglutarate + CoA + NAD+ <=> Succinyl-CoA + CO2 + NADH + H+ (R08549, EC 1.2.1.105). Catalysed by 2-oxoglutarate dehydrogenase E1 component: P9875_22095; dihydrolipoyl dehydrogenase: P9875_00485, lpdA; 2-oxoglutarate dehydrogenase E2 component (dihydrolipoamide succinyltransferase): odhB (P9875_22090).
L-Glutamate <=> 2-Oxoglutarate. 2 L-Glutamate + NADP+ <=> L-Glutamine + 2-Oxoglutarate + NADPH + H+ (R00114, EC 1.4.1.13). Catalysed by glutamate synthase (NADPH) large chain: P9875_00655; glutamate synthase (NADPH) small chain: P9875_00650.
L-Glutamate <=> L-Glutamyl 5-phosphate. ATP + L-Glutamate <=> ADP + L-Glutamyl 5-phosphate (R00239, EC 2.7.2.11). Catalysed by glutamate 5-kinase: proB (P9875_06440).
L-Glutamate <=> N-Acetyl-L-glutamate. Acetyl-CoA + L-Glutamate <=> CoA + N-Acetyl-L-glutamate (R00259, EC 2.3.1.1). Catalysed by glutamate N-acetyltransferase / amino-acid N-acetyltransferase: argJ (P9875_05835); amino-acid N-acetyltransferase: argA (P9875_23390).
N-Acetyl-L-glutamate <=> N-Acetyl-L-glutamate 5-phosphate. ATP + N-Acetyl-L-glutamate <=> ADP + N-Acetyl-L-glutamate 5-phosphate (R02649, EC 2.7.2.8). Catalysed by acetylglutamate kinase: argB (P9875_01835).
Uroporphyrinogen I <=> Coproporphyrinogen I. Uroporphyrinogen I <=> Coproporphyrinogen I + 4 CO2 (R04972, EC 4.1.1.37). Catalysed by uroporphyrinogen decarboxylase: hemE.
Heme <=> Heme O. Heme + H2O + trans,trans-Farnesyl diphosphate <=> Heme O + Diphosphate (R07411, EC 2.5.1.141). Catalysed by heme o synthase: cyoE (P9875_05495).
Heme O <=> Heme A. Heme O + H2O + 2 Acceptor <=> Heme A + 2 Reduced acceptor (R07412, EC 1.17.99.9). Catalysed by heme a synthase: P9875_05490.
Heme <=> Biliverdin-IX-delta. Heme + 3 Reduced acceptor + 3 Oxygen <=> Biliverdin-IX-delta + CO + Fe2+ + 3 Acceptor + 3 H2O (R11816, EC 1.14.99.58). Catalysed by heme oxygenase (biliverdin-IX-beta and delta-forming): P9875_20220.
3-Phospho-D-glycerate <=> 3-Phospho-D-glyceroyl phosphate. ATP + 3-Phospho-D-glycerate <=> ADP + 3-Phospho-D-glyceroyl phosphate (R01512, EC 2.7.2.3). Catalysed by phosphoglycerate kinase: P9875_27280.
3-Phospho-D-glycerate <=> 3-Phosphonooxypyruvate. 3-Phospho-D-glycerate + NAD+ <=> 3-Phosphonooxypyruvate + NADH + H+ (R01513, EC 1.1.1.95). Catalysed by D-3-phosphoglycerate dehydrogenase / 2-oxoglutarate reductase: P9875_00280.
L-Serine <=> Pyruvate. L-Serine <=> Pyruvate + Ammonia (R00220, EC 4.3.1.17, 4.3.1.19). Catalysed by L-serine dehydratase: P9875_14970; threonine dehydratase: ilvA (P9875_03695); L-serine/L-threonine ammonia-lyase: P9875_19975.
L-Serine <=> O-Phospho-L-serine. O-Phospho-L-serine + H2O <=> L-Serine + Orthophosphate (R00582, EC 3.1.3.3). Catalysed by phosphoserine phosphatase: serB (P9875_18470).
O-Phospho-L-serine <=> 3-Phosphonooxypyruvate. O-Phospho-L-serine + 2-Oxoglutarate <=> 3-Phosphonooxypyruvate + L-Glutamate (R04173, EC 2.6.1.52). Catalysed by phosphoserine aminotransferase: serC (P9875_08100).
L-Serine <=> L-Cysteine. L-Serine + Hydrogen sulfide <=> L-Cysteine + H2O (R00891, EC 4.2.1.22). Catalysed by cystathionine beta-synthase: P9875_18960.
L-Serine <=> L-Cystathionine. L-Serine + L-Homocysteine <=> L-Cystathionine + H2O (R01290, EC 4.2.1.22). Catalysed by cystathionine beta-synthase: P9875_18960.
L-Cystathionine <=> L-Cysteine. L-Cystathionine + H2O <=> L-Cysteine + Ammonia + 2-Oxobutanoate (R01001, EC 4.4.1.1). Catalysed by cystathionine gamma-lyase: P9875_18965.
L-Cystathionine <=> L-Homocysteine. L-Cystathionine + H2O <=> L-Homocysteine + Ammonia + Pyruvate (R01286, EC 4.4.1.13). Catalysed by cysteine-S-conjugate beta-lyase: P9875_18505.
L-Homocysteine <=> L-Methionine. 5-Methyltetrahydrofolate + L-Homocysteine <=> Tetrahydrofolate + L-Methionine (R00946, EC 2.1.1.13). Catalysed by 5-methyltetrahydrofolate--homocysteine methyltransferase: metH (P9875_04870).
2-(2'-Methylthio)ethylmalic acid <=> 3-(2'-Methylthio)ethylmalic acid (R08620, EC 4.2.1.170). Catalysed by 3-isopropylmalate/(R)-2-methylmalate dehydratase large subunit: leuC.
2-Oxo-5-methylthiopentanoic acid <=> Homomethionine. 2-Oxo-5-methylthiopentanoic acid + L-Amino acid <=> Homomethionine + 2-Oxo acid (R08622, EC 2.6.1.-). Catalysed by branched-chain amino acid aminotransferase: P9875_12955.
L-Homocysteine <=> L-Methionine. 5-Methyltetrahydropteroyltri-L-glutamate + L-Homocysteine <=> Tetrahydropteroyltri-L-glutamate + L-Methionine (R04405, EC 2.1.1.14). Catalysed by 5-methyltetrahydropteroyltriglutamate--homocysteine methyltransferase: P9875_01445, P9875_02085, metE (P9875_18805).
D-Glycerate <=> 2-Phospho-D-glycerate. D-Glycerate + ATP <=> 2-Phospho-D-glycerate + ADP (R08572, EC 2.7.1.165). Catalysed by glycerate 2-kinase: P9875_09985.
2-Phospho-D-glycerate <=> Phosphoenolpyruvate. 2-Phospho-D-glycerate <=> Phosphoenolpyruvate + H2O (R00658, EC 4.2.1.11). Catalysed by enolase 1/2/3: eno (P9875_23210).
2-Phospho-D-glycerate <=> 3-Phospho-D-glycerate (R01518, EC 5.4.2.11). Catalysed by 2,3-bisphosphoglycerate-dependent phosphoglycerate mutase: gpmA (P9875_02595); 2,3-bisphosphoglycerate-dependent phosphoglycerate mutase: P9875_05035.
Ammonia <=> L-Glutamine. L-Glutamine + H2O <=> L-Glutamate + Ammonia (R00256, EC 6.3.5.5). Catalysed by carbamoyl-phosphate synthase large subunit: carB; carbamoyl-phosphate synthase small subunit: carA.
Acarbose <=> Acarbose 7IV-phosphate. ATP + Acarbose <=> ADP + Acarbose 7IV-phosphate (R11184, EC 2.7.1.187). Catalysed by acarbose 7IV-phosphotransferase: P9875_12160.
L-Proline <=> (S)-1-Pyrroline-5-carboxylate. L-Proline + NAD+ <=> (S)-1-Pyrroline-5-carboxylate + NADH + H+ (R01248, EC 1.5.1.2). Catalysed by pyrroline-5-carboxylate reductase: proC (P9875_05345).
L-Proline <=> (S)-1-Pyrroline-5-carboxylate. L-Proline + NADP+ <=> (S)-1-Pyrroline-5-carboxylate + NADPH + H+ (R01251, EC 1.5.1.2). Catalysed by pyrroline-5-carboxylate reductase: proC.
L-Proline <=> (S)-1-Pyrroline-5-carboxylate. L-Proline + Quinone <=> (S)-1-Pyrroline-5-carboxylate + Hydroquinone (R01253, EC 1.5.5.2). Catalysed by RHH-type transcriptional regulator, proline utilization regulon repressor / proline dehydrogenase / delta 1-pyrroline-5-carboxylate dehydrogenase: putA (P9875_01530).
ATP + Glycerol <=> ADP + sn-Glycerol 3-phosphate (R00847, EC 2.7.1.30). Catalysed by glycerol kinase: glpK (P9875_18885), glpK (P9875_19925).
Links D-Glyceraldehyde and D-Glycerate. D-Glyceraldehyde + NAD+ + H2O <=> D-Glycerate + NADH + H+ (R01752, EC 1.2.1.3). Catalysed by aldehyde dehydrogenase (NAD+): P9875_06185.
Links Triacylglycerol and 1,2-Diacyl-sn-glycerol. Triacylglycerol + H2O <=> 1,2-Diacyl-sn-glycerol + Fatty acid (R02250, EC 3.1.1.3). Catalysed by triacylglycerol lipase: P9875_18430.
